# Bacterial secretion system - Neorhizobium galegae bv. orientalis HAMBI 540
KEGG pathway ngg03070
Organism: Neorhizobium galegae bv. orientalis HAMBI 540 (Prokaryotes > Bacteria > Alphaproteobacteria > Neorhizobium)
The steps and any description are KEGG's general ones. This genome's genes are matched to them by orthology.
Class: Environmental Information Processing > Membrane transport

Gram-negative bacteria secrete a wide range of proteins whose functions include biogenesis of organelles, such as pilli and flagella, nutrient acquisition, virulence, and efflux of drugs and other toxins. Six distinct secretion systems have been shown to mediate protein export through the inner and outer membranes of Gram-negative bacteria. These pathways are highly conserved throughout the Gram-negative bacterial species. In Gram-positive bacteria, secreted proteins are commonly translocated across the single membrane by the Sec pathway or the two-arginine (Tat) pathway.

## Genes
  RG540_PA05590: Type I secretion membrane fusion protein, HlyD family [K11003]
  hlyB (RG540_PA05580): Alpha-hemolysin translocation ATP-binding protein HlyB [K11004]
  secD (RG540_CH20590): Protein-export membrane protein SecD [K12257]
  secE (RG540_CH12910): Preprotein translocase, SecE subunit [K03073]
  RG540_CH18530: Preprotein translocase, SecG subunit [K03075]
  secY (RG540_CH13250): Protein translocase subunit SecY [K03076]
  yajC (RG540_CH14980): Immunogenic membrane protein YajC [K03210]
  yidC (RG540_CH00680): Membrane integrase YidC [K03217]
  secA (RG540_CH03900): Protein translocase subunit SecA [K03070; EC 7.4.2.8]
  ftsY (RG540_CH37320): Signal recognition particle receptor FtsY [K03110]
  secB (RG540_CH40460): Protein-export protein SecB [K03071]
  RG540_CH37420: Signal recognition particle protein [K03106; EC 3.6.5.4]
  RG540_CH14900: Twin arginine-targeting protein translocase, TatA/E family [K03116]
  RG540_CH14910: Hypothetical protein [K03117]
  tatC (RG540_CH14920): Sec-independent protein translocase TatC [K03118]
  tssI (RG540_PA11400): Type VI secretion system Vgr family protein TssI [K11904]
  tssD (RG540_PA11430): Type IV secretion system effector Hcp1, TssD [K11903]
  tssM (RG540_PA11560): Putative type VI secretion protein TssM [K11891]
  tssL (RG540_PA11550): Putative type VI secretion protein TssL [K11892]
  RG540_PA11440: Type VI secretion ATPase, ClpV1 family [K11907]
